1316412.3 (emmamglass/Bacterial_Pathogens_GENRE_Database): Fatty acid elongation
Organism: Streptococcus sp. HSISS3
13 reactions and 3 genes.
The model file names no subsystems; reactions are grouped by the subsystem or pathway that their identifiers have in BiGG, VMH, KEGG or MetaCyc, so a group may be only a fragment of its pathway.
Identifiers like dex:HWD60_13890 are KEGG genes, often of other species, which seem to stand in for this genome's matching genes.

1. Enoyl-Coa Hydratase (C8:0), EC 4.2.1.17, 4.2.1.74
   (S)-Hydroxyoctanoyl-CoA <-> (2E)-Octenoyl-CoA + H2O  (cytosol)
   Genes: dex:HWD60_13890

2. Enoyl-Coa Hydratase (C6:0), EC 4.2.1.-, 4.2.1.17, 4.2.1.74
   (S)-Hydroxyhexanoyl-CoA <-> (2E)-Hexenoyl-CoA + H2O  (cytosol)
   Genes: dex:HWD60_13890

3. Enoyl-Coa Hydratase (C14:0), EC 4.2.1.17, 4.2.1.74
   (S)-3-Hydroxytetradecanoyl-CoA <-> (2E)-Tetradecenoyl-CoA + H2O  (cytosol)
   Genes: dex:HWD60_13890

4. Enoyl-Coa Hydratase (C12:0), EC 4.2.1.17, 4.2.1.74
   (S)-3-Hydroxydodecanoyl-CoA <-> (2E)-Dodecenoyl-CoA + H2O  (cytosol)
   Genes: dex:HWD60_13890

5. Enoyl-Coa Hydratase (C10:0), EC 4.2.1.17, 4.2.1.74
   (S)-Hydroxydecanoyl-CoA <-> (2E)-Decenoyl-CoA + H2O  (cytosol)
   Genes: dex:HWD60_13890

6. (3S)-3-Hydroxyacyl-CoA hydro-lyase, EC 4.2.1.-, 4.2.1.134, 4.2.1.17
   (S)-3-Hydroxyacyl-CoA <-> trans-2-Enoyl-CoA + H2O  (cytosol)
   Genes: dex:HWD60_13890

7. Enoyl-Coa Hydratase (C16:0), EC 4.2.1.17, 4.2.1.74
   (S)-3-Hydroxyhexadecanoyl-CoA <-> (2E)-Hexadecenoyl-CoA + H2O  (cytosol)
   Genes: dex:HWD60_13890

8. 3-ketoacyl-CoA thiolase, EC 2.3.1.16
   3-Oxododecanoyl-CoA + CoA <-> Acetyl-CoA + Decanoyl-CoA  (cytosol)
   Genes: msd:MYSTI_05634

9. Acetyl-Coa C-Acyltransferase, Putative / 3-Ketoacyl-Coa Thiolase, Putative, EC 2.3.1.16, 2.3.1.9
   Acetyl-CoA + Butyryl-CoA <-> 3-Oxohexanoyl-CoA + CoA  (cytosol)
   Genes: sez:Sez_1399 or msd:MYSTI_05634

10. 3-ketoacyl-CoA thiolase, EC 2.3.1.155, 2.3.1.16
   3-Oxopalmitoyl-CoA + CoA <-> Acetyl-CoA + Myristoyl-CoA  (cytosol)
   Genes: msd:MYSTI_05634

11. Acetyl-Coa C-Acyltransferase, Putative / 3-Ketoacyl-Coa Thiolase, Putative, EC 2.3.1.16
   Acetyl-CoA + Hexanoyl-CoA <-> 3-Oxooctanoyl-CoA + CoA  (cytosol)
   Genes: msd:MYSTI_05634

12. 3-ketoacyl-CoA thiolase, EC 2.3.1.16
   3-Oxotetradecanoyl-CoA + CoA <-> Acetyl-CoA + Lauroyl-CoA  (cytosol)
   Genes: msd:MYSTI_05634

13. 3-ketoacyl-CoA thiolase, EC 2.3.1.16
   3-Oxodecanoyl-CoA + CoA <-> Acetyl-CoA + Octanoyl-CoA  (cytosol)
   Genes: msd:MYSTI_05634

Genes: dex:HWD60_13890, sez:Sez_1399, msd:MYSTI_05634